One subsystem of SRR9222150.asm1 (Gibbons-Lab/2021_microbiome_course_data), a genome-scale metabolic model of an organism or community that the file does not name: 4 reactions and 4 genes.
The model file names no subsystems; reactions are grouped by the subsystem or pathway that their identifiers have in BiGG, VMH, KEGG or MetaCyc, so a group may be only a fragment of its pathway.

1. Anthranilate synthase 2, EC 4.1.3.27
   Chorismate + Ammonium → Anthranilate + H2O + H+ + Pyruvate  (cytosol)
   Genes: k141_40_24 or k141_40_25 or (k141_40_24 and k141_40_25)

2. L-Arogenate hydro-lyase, EC 4.2.1.51, 4.2.1.91
   L-Arogenate → CO2 + H2O + L-Phenylalanine  (cytosol)
   Genes: k141_12_7

3. Quinate dehydrogenase  NADP
   Nicotinamide adenine dinucleotide phosphate + Quinate ⇌ 3-Dehydroquinate + H+ + Nicotinamide adenine dinucleotide phosphate - reduced  (cytosol)
   Genes: k141_199_95

4. ARNO
   L-Arogenate + Nicotinamide adenine dinucleotide → CO2 + H+ + Nicotinamide adenine dinucleotide - reduced + L-Tyrosine  (cytosol)

Subsystem: Phenylalanine, tyrosine and tryptophan biosynthesis